A KEGG organism pathway
Organism: Streptomyces hygroscopicus subsp. jinggangensis 5008 (Prokaryotes > Bacteria > Actinomycetota > Streptomyces)
Genes are placed on KEGG's reference pathway by orthology. The organism may not use every step.

Reaction sequence 1:
(1) L-Glutamate => 4-Aminobutanoate. L-Glutamate <=> 4-Aminobutanoate + CO2 (R00261, EC 4.1.1.15). Catalysed by glutamate decarboxylase: SHJG_5522.
(2) 4-Aminobutanoate <=> Succinate semialdehyde. 4-Aminobutanoate + 2-Oxoglutarate <=> Succinate semialdehyde + L-Glutamate (R01648, EC 2.6.1.19). Catalysed by 4-aminobutyrate aminotransferase: SHJG_7399; 4-aminobutyrate aminotransferase / (S)-3-amino-2-methylpropionate transaminase / 5-aminovalerate transaminase: SHJG_6772.
(3) Succinate semialdehyde => Succinate. Succinate semialdehyde + NAD+ + H2O <=> Succinate + NADH + H+ (R00713, EC 1.2.1.16). Catalysed by succinate-semialdehyde dehydrogenase / glutarate-semialdehyde dehydrogenase: SHJG_2643, SHJG_5879. Alternatively: Succinate semialdehyde + NADP+ + H2O <=> Succinate + NADPH + H+ (R00714, EC 1.2.1.16, 1.2.1.79). Catalysed by succinate-semialdehyde dehydrogenase / glutarate-semialdehyde dehydrogenase: SHJG_2643, SHJG_5879.

Further reactions:
- L-Glutamate <=> Ammonia + 2-Oxoglutarate. L-Glutamate + NAD+ + H2O <=> 2-Oxoglutarate + Ammonia + NADH + H+ (R00243, EC 1.4.1.2, 1.4.1.3). Catalysed by glutamate dehydrogenase (NAD(P)+): SHJG_7666; glutamate dehydrogenase: SHJG_4463.
- L-Glutamate <=> Ammonia + 2-Oxoglutarate. L-Glutamate + NADP+ + H2O <=> 2-Oxoglutarate + Ammonia + NADPH + H+ (R00248, EC 1.4.1.13, 1.4.1.3). Catalysed by glutamate dehydrogenase (NAD(P)+): SHJG_7666; glutamate synthase (NADPH) large chain: SHJG_3502; glutamate synthase (NADPH) small chain: SHJG_3501, SHJG_3440.
- L-Glutamine + 2-Oxoglutarate => L-Glutamate. 2 L-Glutamate + NADP+ <=> L-Glutamine + 2-Oxoglutarate + NADPH + H+ (R00114, EC 1.4.1.13). Catalysed by glutamate synthase (NADPH) large chain: SHJG_3502; glutamate synthase (NADPH) small chain: SHJG_3501, SHJG_3440.
- L-Glutamate => L-Glutamine. ATP + L-Glutamate + Ammonia <=> ADP + Orthophosphate + L-Glutamine (R00253, EC 6.3.1.2). Catalysed by glutamine synthetase: SHJG_7685, SHJG_1789, SHJG_3687, SHJG_3049, SHJG_3702, SHJG_3730.
- L-Glutamine => Ammonia + L-Glutamate. L-Glutamine + H2O <=> L-Glutamate + Ammonia (R00256, EC 3.5.1.2, 6.3.5.5). Catalysed by glutaminase: SHJG_2303; carbamoyl-phosphate synthase large subunit: SHJG_2908; carbamoyl-phosphate synthase small subunit: SHJG_2909; phosphoribosylformylglycinamidine synthase subunit PurQ / glutaminase: SHJG_5017.
- L-Glutamine => Carbamoyl phosphate. 2 ATP + L-Glutamine + HCO3- + H2O <=> 2 ADP + Orthophosphate + L-Glutamate + Carbamoyl phosphate (R00575, EC 6.3.5.5). Catalysed by carbamoyl-phosphate synthase large subunit: SHJG_2908; carbamoyl-phosphate synthase small subunit: SHJG_2909.
- L-Glutamine => D-Glucosamine 6-phosphate. L-Glutamine + D-Fructose 6-phosphate <=> L-Glutamate + D-Glucosamine 6-phosphate (R00768, EC 2.6.1.16). Catalysed by glutamine---fructose-6-phosphate transaminase (isomerizing): SHJG_5838, SHJG_4292.
- L-Glutamine => 5-Phosphoribosylamine. 5-Phosphoribosylamine + Diphosphate + L-Glutamate <=> L-Glutamine + 5-Phospho-alpha-D-ribose 1-diphosphate + H2O (R01072, EC 2.4.2.14). Catalysed by amidophosphoribosyltransferase: SHJG_5011.
- (S)-1-Pyrroline-5-carboxylate <=> L-Glutamate. (S)-1-Pyrroline-5-carboxylate + NAD+ + 2 H2O <=> L-Glutamate + NADH + H+ (R00707, EC 1.2.1.88). Catalysed by 1-pyrroline-5-carboxylate dehydrogenase: SHJG_6617.
- (S)-1-Pyrroline-5-carboxylate <=> L-Glutamate. (S)-1-Pyrroline-5-carboxylate + NADP+ + 2 H2O <=> L-Glutamate + NADPH + H+ (R00708, EC 1.2.1.88). Catalysed by 1-pyrroline-5-carboxylate dehydrogenase: SHJG_6617.
- L-Alanine <=> Pyruvate. L-Alanine + 2-Oxoglutarate <=> Pyruvate + L-Glutamate (R00258, EC 2.6.1.2). Catalysed by alanine-synthesizing transaminase: SHJG_6087, SHJG_7282.
- Pyruvate => L-Alanine. L-Alanine + NAD+ + H2O <=> Pyruvate + Ammonia + NADH + H+ (R00396, EC 1.4.1.1). Catalysed by alanine dehydrogenase: SHJG_3220.
- L-Aspartate <=> Oxaloacetate. L-Aspartate + 2-Oxoglutarate <=> Oxaloacetate + L-Glutamate (R00355, EC 2.6.1.1). Catalysed by aspartate aminotransferase: SHJG_0585, SHJG_5774.
- L-Aspartate => Oxaloacetate. L-Aspartate + H2O + Oxygen <=> Oxaloacetate + Ammonia + Hydrogen peroxide (R00357, EC 1.4.3.16). Catalysed by L-aspartate oxidase: SHJG_5556.
- L-Aspartate => Fumarate. L-Aspartate <=> Fumarate + Ammonia (R00490, EC 4.3.1.1). Catalysed by aspartate ammonia-lyase: SHJG_2304.
- L-Aspartate <=> L-Asparagine. ATP + L-Aspartate + L-Glutamine + H2O <=> AMP + Diphosphate + L-Asparagine + L-Glutamate (R00578, EC 6.3.5.4). Catalysed by asparagine synthase (glutamine-hydrolysing): SHJG_7002, SHJG_2200, SHJG_8180, SHJG_8534, SHJG_3927.
- L-Aspartate => N6-(1,2-Dicarboxyethyl)-AMP. GTP + IMP + L-Aspartate <=> GDP + Orthophosphate + N6-(1,2-Dicarboxyethyl)-AMP (R01135, EC 6.3.4.4). Catalysed by adenylosuccinate synthase: SHJG_5398.
- N6-(1,2-Dicarboxyethyl)-AMP => Fumarate. N6-(1,2-Dicarboxyethyl)-AMP <=> Fumarate + AMP (R01083, EC 4.3.2.2). Catalysed by adenylosuccinate lyase: SHJG_2692.
- L-Aspartate => N-Carbamoyl-L-aspartate. Carbamoyl phosphate + L-Aspartate <=> Orthophosphate + N-Carbamoyl-L-aspartate (R01397, EC 2.1.3.2). Catalysed by aspartate carbamoyltransferase catalytic subunit: SHJG_2912.
- L-Aspartate => N-(L-Arginino)succinate. ATP + L-Citrulline + L-Aspartate <=> AMP + Diphosphate + N-(L-Arginino)succinate (R01954, EC 6.3.4.5). Catalysed by argininosuccinate synthase: SHJG_2995.
- N-(L-Arginino)succinate => Fumarate. N-(L-Arginino)succinate <=> Fumarate + L-Arginine (R01086, EC 4.3.2.1). Catalysed by argininosuccinate lyase: SHJG_0603, SHJG_2994.

This pathway is Alanine, aspartate and glutamate metabolism - Streptomyces hygroscopicus subsp. jinggangensis 5008.
KEGG pathway shy00250
Class: Metabolism > Amino acid metabolism

Modules complete in this genome:
- GABA (gamma-Aminobutyrate) shunt (M00027)
